303.754 (emmamglass/ProbioticsAndWomensHealth): Transport
Organism: Pseudomonas putida
34 reactions.
The model file names no subsystems; reactions are grouped by the subsystem or pathway that their identifiers have in BiGG, VMH, KEGG or MetaCyc, so a group may be only a fragment of its pathway.

reaction | equation | compartment | EC | gene rule | PMID
TRANS-RXN0-240.cp | BIOT [extracellular] ⇌ BIOT [cytosol] | several | - | - | -
Folate Transport Via Proton Simport | H+ [extracellular] + Folate [extracellular] ⇌ H+ [cytosol] + Folate [cytosol] | several | - | - | -
Light_rxn_2 | 3 Phosphate [extracellular] + 3 ADP [cytosol] + 14 H+ [extracellular] ⇌ 3 H2O [cytosol] + 3 ATP [cytosol] + 11 H+ [cytosol] | several | - | - | -
Riboflavin permease | Riboflavin [extracellular] ⇌ Riboflavin [cytosol] | several | - | - | -
Malonate transport via proton symport | 2 H+ [extracellular] + Malonate [extracellular] ⇌ 2 H+ [cytosol] + Malonate [cytosol] | several | - | - | -
transport of malonate [extraorganism-cytosol](secondary symport) | Malonate [extracellular] + Na+ [extracellular] ⇌ Malonate [cytosol] + Na+ [cytosol] | several | - | - | -
tryptophan uptake | L-Tryptophan [extracellular] ⇌ L-Tryptophan [cytosol] | several | - | - | -
L-tyrosine transport via diffusion (extracellular to periplasm) | L-Tyrosine [extracellular] ⇌ L-Tyrosine [cytosol] | several | - | - | -
Chloride/Proton Antiport | 2 Cl- [extracellular] + H+ [extracellular] ⇌ H+ [cytosol] + 2 Cl- [cytosol] | several | - | - | -
Light_rxn_1 | 2 NADPH [cytosol] + O2 [cytosol] + 14 H+ [cytosol] → 2 H2O [extracellular] + 2 NADP [cytosol] + 12 H+ [extracellular] | several | - | - | -
Mg2+-Importing Atpase | Mg [extracellular] + H2O [extracellular] + ATP [cytosol] → ADP [cytosol] + Phosphate [cytosol] + H+ [cytosol] + Mg [cytosol] | several | 3.6.3.2, 7.2.2.m | - | -
calcium (Ca+2) transport via diffusion (extracellular to periplasm) | Ca2+ [extracellular] ⇌ Ca2+ [cytosol] | several | - | - | -
Choline Transport Via Abc System | Choline [extracellular] + H2O [extracellular] + ATP [cytosol] → ADP [cytosol] + Phosphate [cytosol] + H+ [cytosol] + Choline [cytosol] | several | - | - | -
Abc-Type Manganese Permease Complex | Mn2+ [extracellular] + H2O [extracellular] + ATP [cytosol] ⇌ Mn2+ [cytosol] + ADP [cytosol] + Phosphate [cytosol] + H+ [cytosol] | several | 3.6.3.35, 3.A.1.15.-, 7.2.2.c | - | -
Pantothenate transport via diffusion | PAN [extracellular] ⇌ PAN [cytosol] | several | - | - | -
Cotransport of L-leucine and H+ | 2 H+ [extracellular] + 2 L-Leucine [extracellular] ⇌ 2 H+ [cytosol] + 2 L-Leucine [cytosol] | several | - | - | -
cobalt (Co+2) transport out via proton antiport (periplasm) | Co2+ [extracellular] + H+ [extracellular] ⇌ H+ [cytosol] + Co2+ [cytosol] | several | - | - | -
Cotransport of L-phenylalanine and H+ | 2 L-Phenylalanine [extracellular] + 2 H+ [extracellular] ⇌ 2 L-Phenylalanine [cytosol] + 2 H+ [cytosol] | several | - | - | -
Thiamine transport via diffusion (extracellular to periplasm) | Thiamin [extracellular] ⇌ Thiamin [cytosol] | several | - | - | -
Cotransport of L-methionine and H+ | 2 L-Methionine [extracellular] + 2 H+ [extracellular] ⇌ 2 L-Methionine [cytosol] + 2 H+ [cytosol] | several | - | - | -
L-Isoleucine Transport In Via Sodium Symport | L-Isoleucine [extracellular] + Na+ [extracellular] ⇌ L-Isoleucine [cytosol] + Na+ [cytosol] | several | - | - | -
Cotransport of L-alanine and H+ | 2 L-Alanine [extracellular] + 2 H+ [extracellular] ⇌ 2 L-Alanine [cytosol] + 2 H+ [cytosol] | several | - | - | -
Cotransport of L-cysteine and H+ | 2 H+ [extracellular] + 2 L-Cysteine [extracellular] ⇌ 2 H+ [cytosol] + 2 L-Cysteine [cytosol] | several | - | - | -
L-Lysine Transport Out Via Proton Antiport Reversible | L-Lysine [extracellular] + H+ [extracellular] ⇌ L-Lysine [cytosol] + H+ [cytosol] | several | - | - | -
Cotransport of L-glycine and H+ | 2 Glycine [extracellular] + 2 H+ [extracellular] ⇌ 2 Glycine [cytosol] + 2 H+ [cytosol] | several | - | - | -
Trans-Rxnbwi-115637.Ce.Maizeexp.Val_Val | H+ [extracellular] + L-Valine [extracellular] ⇌ H+ [cytosol] + L-Valine [cytosol] | several | - | - | -
Trans-Rxnbwi-115362.Ce.Maizeexp.Asn_Asn | L-Asparagine [extracellular] ⇌ L-Asparagine [cytosol] | several | - | - | -
L-threonine  via sodium symport (periplasm) | L-Threonine [extracellular] + Na+ [extracellular] ⇌ L-Threonine [cytosol] + Na+ [cytosol] | several | - | - | -
Cotransport of L-histidine and H+ | 2 H+ [extracellular] + 2 L-Histidine [extracellular] ⇌ 2 H+ [cytosol] + 2 L-Histidine [cytosol] | several | - | - | -
Cotransport of L-serine and H+ | 2 L-Serine [extracellular] + 2 H+ [extracellular] ⇌ 2 L-Serine [cytosol] + 2 H+ [cytosol] | several | - | - | -
aspartate-glutamate peroxisomal shuttle | L-Glutamate [extracellular] + L-Aspartate [extracellular] ⇌ L-Glutamate [cytosol] + L-Aspartate [cytosol] | several | - | - | -
L-proline transport via diffusion (extracellular to periplasm) | L-Proline [extracellular] ⇌ L-Proline [cytosol] | several | - | - | -
sodium independent glutamine/arginine exchange | L-Arginine [extracellular] + L-Glutamine [extracellular] ⇌ L-Arginine [cytosol] + L-Glutamine [cytosol] | several | - | - | -
glucose 1-dehydrogenase (NADP) extracellular | NADP [cytosol] + D-Glucose [extracellular] ⇌ NADPH [cytosol] + H+ [cytosol] + Gluconolactone [cytosol] | several | - | - | -